# Biosynthesis of nucleotide sugars - Ancylobacter polymorphus
KEGG pathway apol01250
Organism: Ancylobacter polymorphus (Prokaryotes > Bacteria > Alphaproteobacteria > Ancylobacter)
Derived from the reference map by orthology, which does not show that the pathway is active here.
Class: Pathway map

[UDP-MurNAc biosynthesis, Fru-6P => UDP-MurNAc (module M00995, complete in this genome)]
Step 1: D-Fructose 6-phosphate => D-Glucosamine 6-phosphate. L-Glutamine + D-Fructose 6-phosphate <=> L-Glutamate + D-Glucosamine 6-phosphate (R00768, EC 2.6.1.16). Catalysed by glutamine---fructose-6-phosphate transaminase (isomerizing): glmS (K9D25_15150).
Step 2: D-Glucosamine 6-phosphate => alpha-D-Glucosamine 1-phosphate. alpha-D-Glucosamine 1-phosphate <=> D-Glucosamine 6-phosphate (R02060, EC 5.4.2.10). Catalysed by phosphoglucosamine mutase: glmM (K9D25_09770).
Step 3: alpha-D-Glucosamine 1-phosphate => N-Acetyl-alpha-D-glucosamine 1-phosphate. Acetyl-CoA + alpha-D-Glucosamine 1-phosphate <=> CoA + N-Acetyl-alpha-D-glucosamine 1-phosphate (R05332, EC 2.3.1.157). Catalysed by bifunctional UDP-N-acetylglucosamine pyrophosphorylase / glucosamine-1-phosphate N-acetyltransferase: glmU (K9D25_15145).
Step 4: N-Acetyl-alpha-D-glucosamine 1-phosphate => UDP-N-acetyl-alpha-D-glucosamine. UTP + N-Acetyl-alpha-D-glucosamine 1-phosphate <=> Diphosphate + UDP-N-acetyl-alpha-D-glucosamine (R00416, EC 2.7.7.23). Catalysed by bifunctional UDP-N-acetylglucosamine pyrophosphorylase / glucosamine-1-phosphate N-acetyltransferase: glmU.
Step 5: UDP-N-acetyl-alpha-D-glucosamine => UDP-N-acetyl-3-(1-carboxyvinyl)-D-glucosamine. Phosphoenolpyruvate + UDP-N-acetyl-alpha-D-glucosamine <=> UDP-N-acetyl-3-(1-carboxyvinyl)-D-glucosamine + Orthophosphate (R00660, EC 2.5.1.7). Catalysed by UDP-N-acetylglucosamine 1-carboxyvinyltransferase: murA (K9D25_02115).
Step 6: UDP-N-acetyl-3-(1-carboxyvinyl)-D-glucosamine => UDP-N-acetylmuramate. UDP-N-acetylmuramate + NAD+ <=> UDP-N-acetyl-3-(1-carboxyvinyl)-D-glucosamine + NADH + H+ (R03191, EC 1.3.1.98). Catalysed by UDP-N-acetylmuramate dehydrogenase: murB (K9D25_09240). Alternatively: UDP-N-acetylmuramate + NADP+ <=> UDP-N-acetyl-3-(1-carboxyvinyl)-D-glucosamine + NADPH + H+ (R03192, EC 1.3.1.98). Catalysed by UDP-N-acetylmuramate dehydrogenase: murB.

[UDP-Glc biosynthesis, Glc => UDP-Glc (module M00549, complete in this genome)]
Step 1: alpha-D-Glucose => alpha-D-Glucose 6-phosphate. ATP + alpha-D-Glucose <=> ADP + alpha-D-Glucose 6-phosphate (R01786, EC 2.7.1.2). Catalysed by glucokinase: K9D25_10565. Alternatively: Polyphosphate + alpha-D-Glucose <=> Polyphosphate + alpha-D-Glucose 6-phosphate (R02189, EC 2.7.1.63). Catalysed by polyphosphate glucokinase: K9D25_06715.
Step 2: alpha-D-Glucose 6-phosphate => D-Glucose 1-phosphate. D-Glucose 1-phosphate <=> alpha-D-Glucose 6-phosphate (R00959, EC 5.4.2.2). Catalysed by phosphoglucomutase: K9D25_13605.
Step 3: D-Glucose 1-phosphate => UDP-glucose. UTP + D-Glucose 1-phosphate <=> Diphosphate + UDP-glucose (R00289, EC 2.7.7.9). Catalysed by UTP--glucose-1-phosphate uridylyltransferase: K9D25_11025.

[dTDP-L-Rha biosynthesis, Glc-1P => dTDP-L-Rha (module M00793, complete in this genome)]
Step 1: D-Glucose 1-phosphate => dTDP-glucose. dTTP + D-Glucose 1-phosphate <=> Diphosphate + dTDP-glucose (R02328, EC 2.7.7.24). Catalysed by glucose-1-phosphate thymidylyltransferase: rfbA (K9D25_02470).
Step 2: dTDP-glucose => dTDP-4-oxo-6-deoxy-D-glucose. dTDP-glucose <=> dTDP-4-oxo-6-deoxy-D-glucose + H2O (R06513, EC 4.2.1.46). Catalysed by dTDP-glucose 4,6-dehydratase: rfbB (K9D25_02480).
Step 3: dTDP-4-oxo-6-deoxy-D-glucose <=> dTDP-4-dehydro-beta-L-rhamnose (R06514, EC 5.1.3.13). Catalysed by dTDP-4-dehydrorhamnose 3,5-epimerase: rfbC (K9D25_02485).
Step 4: dTDP-4-dehydro-beta-L-rhamnose => dTDP-L-rhamnose. dTDP-L-rhamnose + NADP+ <=> dTDP-4-dehydro-beta-L-rhamnose + NADPH + H+ (R02777, EC 1.1.1.133). Catalysed by dTDP-4-dehydrorhamnose reductase: rfbD (K9D25_02475).

[GDP-Man biosynthesis, Fru-6P => GDP-Man (module M01000, complete in this genome)]
Step 1: D-Fructose 6-phosphate <=> D-Mannose 6-phosphate. D-Mannose 6-phosphate <=> D-Fructose 6-phosphate (R00772, EC 5.3.1.8). Catalysed by mannose-1-phosphate guanylyltransferase / mannose-6-phosphate isomerase: K9D25_06850.
Step 2: D-Mannose 6-phosphate <=> D-Mannose 1-phosphate (R01818, EC 5.4.2.8). Catalysed by phosphomannomutase: K9D25_06845.
Step 3: D-Mannose 1-phosphate => GDP-mannose. GTP + D-Mannose 1-phosphate <=> Diphosphate + GDP-mannose (R00885, EC 2.7.7.13). Catalysed by mannose-1-phosphate guanylyltransferase / mannose-6-phosphate isomerase: K9D25_06850.

[UDP-GlcA/GalA biosynthesis, UDP-Glc => UDP-GlcA => UDP-GalA (module M00999, complete in this genome)]
Step 1: UDP-glucose => UDP-glucuronate. UDP-glucose + H2O + 2 NAD+ <=> UDP-glucuronate + 2 NADH + 2 H+ (R00286, EC 1.1.1.22). Catalysed by UDPglucose 6-dehydrogenase: K9D25_07910.
Step 2: UDP-glucuronate <=> UDP-D-galacturonate (R01385, EC 5.1.3.6). Catalysed by UDP-glucuronate 4-epimerase: K9D25_08880.

[CMP-KDO biosynthesis, ribulose-5P => CMP-KDO (module M00063, partly present)]
Step 1: D-Ribulose 5-phosphate => D-Arabinose 5-phosphate. D-Arabinose 5-phosphate <=> D-Ribulose 5-phosphate (R01530, EC 5.3.1.13). Catalysed by arabinose-5-phosphate isomerase: K9D25_14825.
Step 2: D-Arabinose 5-phosphate => 3-Deoxy-D-manno-octulosonate 8-phosphate. 3-Deoxy-D-manno-octulosonate 8-phosphate + Orthophosphate <=> Phosphoenolpyruvate + D-Arabinose 5-phosphate + H2O (R03254, EC 2.5.1.55). Catalysed by 2-dehydro-3-deoxyphosphooctonate aldolase (KDO 8-P synthase): kdsA (K9D25_14820).
Step 3: 3-Deoxy-D-manno-octulosonate 8-phosphate => 3-Deoxy-D-manno-octulosonate. Reaction R03350. No gene is listed for this step.
Step 4: 3-Deoxy-D-manno-octulosonate => CMP-3-deoxy-D-manno-octulosonate. CTP + 3-Deoxy-D-manno-octulosonate <=> Diphosphate + CMP-3-deoxy-D-manno-octulosonate (R03351, EC 2.7.7.38). Catalysed by 3-deoxy-manno-octulosonate cytidylyltransferase (CMP-KDO synthetase): K9D25_11155.

[UDP-MurNAc biosynthesis, anhMurNAc => UDP-MurNAc (module M00996, partly present)]
Step 1: 1,6-Anhydro-N-acetyl-beta-muramate => N-Acetylmuramic acid 6-phosphate. ATP + 1,6-Anhydro-N-acetyl-beta-muramate + H2O <=> ADP + N-Acetylmuramic acid 6-phosphate (R12755, EC 2.7.1.170). Catalysed by anhydro-N-acetylmuramic acid kinase: K9D25_18190.
Step 2: N-Acetylmuramic acid 6-phosphate => N-Acetylmuramate. Reaction R11785. No gene is listed for this step.
Step 3: N-Acetylmuramate => N-Acetylmuramic acid alpha-1-phosphate. N-Acetylmuramate + ATP <=> N-Acetylmuramic acid alpha-1-phosphate + ADP (R11024, EC 2.7.1.221). Catalysed by N-acetylmuramate 1-kinase: tsaE (K9D25_11475).
Step 4: N-Acetylmuramic acid alpha-1-phosphate => UDP-N-acetylmuramate. N-Acetylmuramic acid alpha-1-phosphate + UTP <=> UDP-N-acetylmuramate + Diphosphate (R11025, EC 2.7.7.99). Catalysed by N-acetyl-alpha-D-muramate 1-phosphate uridylyltransferase: K9D25_11480.

[UDP-GalNAcA biosynthesis, UDP-GlcNAc => UDP-GalNAcA (module M01036, partly present)]
Step 1: UDP-N-acetyl-alpha-D-glucosamine => UDP-N-acetyl-2-amino-2-deoxy-D-glucuronate. UDP-N-acetyl-alpha-D-glucosamine + 2 NAD+ + H2O <=> UDP-N-acetyl-2-amino-2-deoxy-D-glucuronate + 2 NADH + 2 H+ (R00421, EC 1.1.1.136). Catalysed by UDP-N-acetyl-D-glucosamine/UDP-N-acetyl-D-galactosamine dehydrogenase: tviB (K9D25_08885).
Step 2: UDP-N-acetyl-2-amino-2-deoxy-D-glucuronate <=> UDP-N-acetyl-D-galactosaminuronic acid. Reaction R08706. No gene is listed for this step.
Step 3: From the substrate of step 1: UDP-N-acetyl-alpha-D-glucosamine <=> UDP-N-acetyl-D-galactosamine. Reaction R00418. No gene is listed for this step.
Step 4: UDP-N-acetyl-D-galactosamine => UDP-N-acetyl-D-galactosaminuronic acid. UDP-N-acetyl-D-galactosamine + 2 NAD+ + H2O <=> UDP-N-acetyl-D-galactosaminuronic acid + 2 NADH + 2 H+ (R06894, EC 1.1.1.-). Catalysed by UDP-N-acetyl-D-glucosamine/UDP-N-acetyl-D-galactosamine dehydrogenase: tviB.

[Further reactions]
* UDP-2-acetamido-2-deoxy-alpha-D-ribo-hex-3-uluronate => UDP-2-acetamido-3-amino-2,3-dideoxy-alpha-D-glucuronate. UDP-2-acetamido-2-deoxy-alpha-D-ribo-hex-3-uluronate + L-Glutamate <=> UDP-2-acetamido-3-amino-2,3-dideoxy-alpha-D-glucuronate + 2-Oxoglutarate (R10141, EC 2.6.1.98). Catalysed by UDP-2-acetamido-2-deoxy-ribo-hexuluronate aminotransferase: K9D25_13535.
* GDP-mannose => GDP-4-dehydro-6-deoxy-D-mannose. GDP-mannose <=> GDP-4-dehydro-6-deoxy-D-mannose + H2O (R00888, EC 4.2.1.47). Catalysed by GDPmannose 4,6-dehydratase: gmd (K9D25_10730).
* D-Glucose 1-phosphate => ADP-glucose. ATP + D-Glucose 1-phosphate <=> Diphosphate + ADP-glucose (R00948, EC 2.7.7.27). Catalysed by glucose-1-phosphate adenylyltransferase: glgC (K9D25_12225).
* alpha-D-Glucose 6-phosphate <=> D-Fructose 6-phosphate (R13199, EC 5.3.1.9). Catalysed by glucose-6-phosphate isomerase: pgi (K9D25_13600).
* N-Acetyl-D-glucosamine => N-Acetyl-alpha-D-glucosamine 1-phosphate. N-Acetyl-D-glucosamine + ATP <=> N-Acetyl-alpha-D-glucosamine 1-phosphate + ADP (R08968, EC 2.7.1.162, 2.7.1.-). Catalysed by N-acetylmuramate 1-kinase: tsaE.
* D-Fructose => D-Fructose 6-phosphate. ATP + D-Fructose <=> ADP + D-Fructose 6-phosphate (R00760, EC 2.7.1.4). Catalysed by fructokinase: K9D25_19825.

[Modules complete in this genome]
* UDP-Glc biosynthesis, Glc => UDP-Glc (M00549)
* dTDP-L-Rha biosynthesis, Glc-1P => dTDP-L-Rha (M00793)
* UDP-GlcNAc biosynthesis, prokaryotes, Fru-6P => UDP-GlcNAc (M00909)
* UDP-MurNAc biosynthesis, Fru-6P => UDP-MurNAc (M00995)
* UDP-GlcA/GalA biosynthesis, UDP-Glc => UDP-GlcA => UDP-GalA (M00999)
* GDP-Man biosynthesis, Fru-6P => GDP-Man (M01000)
